wt_unconstrained (babakml/FBA_perturbation): genome-scale metabolic model of an organism or community that the file does not name
File wt_unconstrained.xml in the GitHub repository babakml/FBA_perturbation.

The model has 709 reactions, 644 metabolites and 667 genes. Metabolites by compartment: cytosol 517, extracellular space 107, cell 19, compartment g 1.
The model file names no subsystems; reactions are grouped by the subsystem or pathway that their identifiers have in BiGG, VMH, KEGG or MetaCyc, so a group may be only a fragment of its pathway.

Subsystems (reactions, genes):
- Reactions with no subsystem: 255, 179
- Transport: 96, 177
- Nucleotide Salvage Pathway: 48, 29
- Cofactor and Prosthetic Group Biosynthesis: 34, 34
- Alternate Carbon Metabolism: 26, 31
- Transport, extracellular: 23, 16
- Purine and Pyrimidine Biosynthesis: 19, 21
- tRNA charging: 18, 23
- Cell Envelope Biosynthesis: 18, 23
- Glycolysis / Gluconeogenesis: 14, 25
- Threonine and Lysine Metabolism: 12, 11
- Folate Metabolism: 9, 8
- Arginine and proline metabolism: 8, 8
- Tyrosine, Tryptophan, and Phenylalanine Metabolism: 7, 6
- Glycerophospholipid metabolism: 7, 5
- Transport, Vacuolar: 7, 6
- Pyruvate metabolism: 7, 13
- Exchange and demand reactions: 7, 0
- Pentose phosphate pathway: 7, 5
- Methionine Metabolism: 6, 7
- Valine, leucine, and isoleucine metabolism: 6, 6
- Alanine and Aspartate Metabolism: 3, 4
- Sterol Biosynthesis: 3, 4
- Amino Acid Metabolism: 3, 1
- Nucleotide Metabolism: 3, 5
- Purine metabolism: 3, 2
- ATP-driven transport: 3, 4
- Nucleotide interconversion: 3, 2
- Purine synthesis: 3, 5
- Glycine and Serine Metabolism: 2, 6
- Methionine and cysteine metabolism: 2, 2
- Glycerolipid metabolism: 2, 4
- Glutamate metabolism: 2, 2
- Vitamins and Cofactor Biosynthesis: 2, 2
- Thiamine metabolism: 2, 3
- Nucleotides and nucleic acids: 2, 3
- Amino acids and related molecules: 2, 1
- Butanoate metabolism: 2, 2
- Anaplerotic Reactions: 2, 2
- Cysteine Metabolism: 2, 3
- Histidine metabolism: 1, 2
- Glyoxylate Metabolism: 1, 1
- Tetrahydramethanopterin Biosynthesis: 1, 1
- ROS Detoxification: 1, 1
- Folate biosynthesis: 1, 1
- Nicotinate and nicotinamide metabolism: 1, 1
- Membrane Lipid Metabolism: 1, 4
- Cholesterol metabolism: 1, 0
- TCA cycle: 1, 1
- NAD Metabolism: 1, 1
- PEP-dependent transporter: 1, 6
- Nitrogen metabolism: 1, 3
- Oxidative Phosphorylation: 1, 3
- Starch and sucrose metabolism: 1, 1
- Biomass and maintenance functions: 1, 0
- Peptidoglycan Metabolism: 1, 2
- Galactose metabolism: 1, 1
- COA SYNTHESIS: 1, 1
- Phenylalanine metabolism: 1, 0
- Pyrimidine metabolism: 1, 1
- Transport, Inner Membrane: 1, 14
- Teichoic acid biosynthesis: 1, 1
- Glutathione metabolism: 1, 1
- Membrane bioenergetics: 1, 4
- Citric Acid Cycle: 1, 3
- Transport, Peroxisomal: 1, 0
- Respiration: 1, 2
- Central Metabolism: 1, 0
- Carbohydrate Metabolism: 1, 1

Biomass reaction biomass equation LPL specific: 0.01378 WTA_EFA + 1e-05 PreZ + 0.0002 Coenzyme A + 0.1462 PG_EFA + 0.1294 CPS_EFA + 0.00243 PROT_LPL_v6_0 + 27.2 ATP + 0.000625 pg_LPL + 0.00013 LTA_EFA + 1e-05 Biotin + 0.0002 Undecaprenyl diphosphate + 0.0002 Nicotinamide adenine dinucleotide + 0.000617 DNA_LPL + 0.002784 RNA_LPL + 1e-05 Thiamine diphosphate + 27.2 H2O + 1e-05 5,6,7,8-Tetrahydrofolate + 1.8e-05 clpn_LPL + 1e-06 Pyridoxal 5'-phosphate + 0.000164 alapg_LPL => 27.2 ADP + 27.2 Phosphate + 27.2 H+

Biomass reaction protein synthesis_LPL belonging to biomass version 6.0: 0.011 L-Cysteinyl-tRNA(Cys) + 0.06 L-Aspartyl-tRNA(Asp) + 0.04 L-Prolyl-tRNA(Pro) + 0.006 L-Tryptophanyl-tRNA(Trp) + 0.306 ATP + 0.056 L-Seryl-tRNA(Ser) + 2 GTP + 0.064 L-Threonyl-tRNA(Thr) + 2.306 H2O + 0.043 L-Isoleucyl-tRNA(Ile) + 0.083 L-Glutaminyl-tRNA(Gln) + 0.125 L-Alanyl-tRNA(Ala) + 0.034 L-Phenylalanyl-tRNA(Phe) + 0.023 L-Glutamyl-tRNA(Glu) + 0.04 L-Arginyl-tRNA(Arg) + 0.06 L-Valyl-tRNA(Val) + 0.078 L-Leucyl-tRNA(Leu) + 0.022 L-Methionyl-tRNA (Met) + 0.028 L-Tyrosyl-tRNA(Tyr) + 0.017 L-Histidyl-tRNA(His) + 0.084 Glycyl-tRNA(Gly) + 0.06 L-Asparaginyl-tRNA(Asn) + 0.066 L-Lysine-tRNA (Lys) <=> 0.011 TRNA(Cys) + 0.04 TRNA(Arg) + 0.04 TRNA(Pro) + 0.006 TRNA(Trp) + 0.066 TRNA(Lys) + 0.064 TRNA(Thr) + 0.017 TRNA(His) + 0.06 TRNA Asn C10H17O10PR2 + 0.034 TRNA(Phe) + 2.306 H+ + 0.125 TRNA(Ala) + 2 GDP + 0.06 TRNA(Val) + 0.306 ADP + 0.001 PROT_LPL_v6_0 + 0.028 TRNA(Tyr) + 0.106 TRNA (Glu) + 0.022 TRNA(Met) + 2.306 Phosphate + 0.084 TRNA(Gly) + 0.056 TRNA(Ser) + 0.06 TRNA(Asp) + 0.078 TRNA(Leu) + 0.043 TRNA(Ile)